iML1515 (ecModels, model): Glycolysis/Gluconeogenesis
Organism: Escherichia coli str. K-12 substr. MG1655
23 reactions and 36 genes.

reaction | equation | compartment | EC | gene rule | PMID
Enolase | D-Glycerate 2-phosphate <=> Phosphoenolpyruvate + H2O | cytosol | 4.2.1.11 | eno [b2779] | -
Pyruvate kinase | Phosphoenolpyruvate + H+ + ADP => ATP + Pyruvate | cytosol | 2.7.1.40 | pykA [b1854] or pykF [b1676] | -
Phosphoenolpyruvate synthase | ATP + H2O + Pyruvate => Phosphoenolpyruvate + 2 H+ + Phosphate + AMP | cytosol | 2.7.9.2 | ppsA [b1702] | -
Pyruvate dehydrogenase | NAD+ + Pyruvate + CoA => Acetyl-CoA + NADH + CO2 | cytosol | 1.2.1.-, 1.2.1.51, 1.2.4.1, 1.8.1.4, 2.3.1.12 | lpd [b0116] and aceF [b0115] and aceE [b0114] | -
Phosphoglycerate mutase | D-Glycerate 2-phosphate <=> 3-Phospho-D-glycerate | cytosol | 5.4.2.1, 5.4.2.11, 5.4.2.12 | gpmA [b0755] or gpmM [b3612] | -
Phosphoglycerate kinase | 3-Phospho-D-glycerate + ATP <=> 3-Phospho-D-glyceroyl phosphate + ADP | cytosol | 2.7.2.3 | pgk [b2926] | -
Glyceraldehyde-3-phosphate dehydrogenase | NAD+ + Glyceraldehyde 3-phosphate + Phosphate <=> 3-Phospho-D-glyceroyl phosphate + H+ + NADH | cytosol | 1.2.1.12, 1.2.1.59 | gapA [b1779] | -
Glucose-1-phosphatase | H2O + D-Glucose 1-phosphate => D-Glucose + Phosphate | periplasm | 3.1.3.10 | agp [b1002] or phoA [b0383] | -
Fructose-bisphosphatase | D-Fructose 1,6-bisphosphate + H2O => Phosphate + D-Fructose 6-phosphate | cytosol | 3.1.3.11 | yggF [b2930] or fbp [b4232] or glpX [b3925] or yidA [b3697] | -
Glucose-6-phosphate isomerase | D-Glucose 6-phosphate <=> D-Fructose 6-phosphate | cytosol | 5.3.1.9 | pgi [b4025] | -
Fructose 6-phosphate aldolase | D-Fructose 6-phosphate <=> Glyceraldehyde 3-phosphate + Dihydroxyacetone | cytosol | 4.1.2.- | fsaA [b0825] or fsaB [b3946] | -
Fructose-bisphosphate aldolase | D-Fructose 1,6-bisphosphate <=> Dihydroxyacetone phosphate + Glyceraldehyde 3-phosphate | cytosol | 4.1.2.13 | fbaA [b2925] or fbaB [b2097] | -
Triose-phosphate isomerase | Dihydroxyacetone phosphate <=> Glyceraldehyde 3-phosphate | cytosol | 5.3.1.1 | tpiA [b3919] | -
Phosphofructokinase | ATP + D-Fructose 6-phosphate => H+ + ADP + D-Fructose 1,6-bisphosphate | cytosol | 2.7.1.11 | pfkA [b3916] or pfkB [b1723] | -
Glucose-1-phosphate adenylyltransferase | H+ + ATP + D-Glucose 1-phosphate => ADPglucose + Diphosphate | cytosol | 2.7.7.27 | glgC [b3430] | -
Glycogen synthase (ADPGlc) | ADPglucose => H+ + ADP + Glycogen | cytosol | 2.4.1.21 | glgA [b3429] | -
Glycogen phosphorylase | Phosphate + Glycogen => D-Glucose 1-phosphate | cytosol | - | glgP [b3428] or malP [b3417] | -
Glucose-1-phosphatase | D-Glucose 1-phosphate + H2O => Phosphate + D-Glucose | cytosol | 3.1.3.10 | yihX [b3885] or hxpA [b2293] or yidA [b3697] | -
Hexokinase (D-glucose:ATP) | ATP + D-Glucose => H+ + ADP + D-Glucose 6-phosphate | cytosol | 2.7.1.1, 2.7.1.2 | glk [b2388] | -
Glucose-6-phosphate phosphatase | H2O + D-Glucose 6-phosphate => Phosphate + D-Glucose | cytosol | 3.1.3.58, 3.1.3.9 | yigL [b3826] or ybiV [b0822] or hxpA [b2293] | -
1,4-alpha-glucan branching enzyme (glycogen -> bglycogen) | Glycogen => Branching glycogen | cytosol | 2.4.1.18 | glgB [b3432] | -
Glycogen phosphorylase | Phosphate + Branching glycogen => D-Glucose 1-phosphate | cytosol | 2.4.1.1 | malP [b3417] or glgP [b3428] | -
Glycogen debranching enzyme (bglycogen -> glycogen) | Branching glycogen => Glycogen | cytosol | 2.4.1.18 | glgX [b3431] | -

Genes: yggF, fbp, glpX, yidA, glgC, pykA, pykF, eno, fbaA, fbaB, ppsA, pgi, pgk, yihX, hxpA, glgA, glgP, malP, fsaA, fsaB, gapA, glk, glgB, lpd, aceF, aceE, pfkA, pfkB, gpmA, gpmM, tpiA, yigL, ybiV, agp, phoA, glgX